One subsystem of Path2Models BMID000000140210, a genome-scale metabolic model of Streptomyces scabies (strain 87.22): 6 reactions and 1 gene.
The model assigns no subsystems; reactions are grouped by the KEGG pathway of their KEGG reaction, so a group may be only a fragment of its pathway. Arrows are two-way because the pipeline did not curate directions.

- L-ornithinium(1+) <-> D-ornithinium(1+) in the intracellular. ornithine racemase (EC 5.1.1.10, 5.1.1.12, 5.1.1.9), no gene assigned.
- NH4(+) + 5-amino-2-oxopentanoic acid zwitterion + hydrogen peroxide <-> D-ornithinium(1+) + H2O + dioxygen in the intracellular. D-Ornithine:oxygen oxidoreductase (deaminating) (EC 1.4.3.3), encoded by SCAB_13211.
- D-argininium(1+) + H2O + dioxygen <-> 5-guanidino-2-oxopentanoate + NH4(+) + hydrogen peroxide in the intracellular. D-Arginine:oxygen oxidoreductase (deaminating) (EC 1.4.3.3), encoded by SCAB_13211.
- H(+) + NH4(+) + 2-amino-4-oxopentanoic acid zwitterion + NADPH <-> (2R,4S)-2,4-diazaniumylpentanoate + H2O + NADP(+) in the intracellular. D-threo-2,4-diaminopentanoate:NADP+ oxidoreductase(deaminating) (EC 1.2.1.12, 1.4.1.12), no gene assigned.
- D-ornithinium(1+) <-> (2R,4S)-2,4-diazaniumylpentanoate in the intracellular. D-Ornithine 4,5-aminomutase (EC 5.4.3.5), no gene assigned.
- D-ornithinium(1+) + a 2-oxocarboxylate <-> 5-amino-2-oxopentanoic acid zwitterion + a D-amino acid in the intracellular. D-Ornithine:2-oxoglutarate aminotransferase (EC 2.6.1.21), encoded by SCAB_13211.

Subsystem: D-Arginine and D-ornithine metabolism